Mycoplasma_pulmonis_UAB_CTIP_SEED_model (yw595/SEED): genome-scale metabolic model of Mycoplasmopsis pulmonis UAB CTIP
File Opt272635.1.xml in the GitHub repository yw595/SEED.

The model has 382 reactions, 462 metabolites and 221 genes. Metabolites by compartment: cytosol 339, extracellular 123.
The model file names no subsystems; reactions are grouped by the subsystem or pathway that their identifiers have in BiGG, VMH, KEGG or MetaCyc, so a group may be only a fragment of its pathway.

Subsystems (reactions, genes):
- Reactions with no subsystem: 95, 123
- Exchange and demand reactions: 62, 0
- Transport: 60, 26
- pyrimidine conversions: 17, 10
- Purine conversions: 16, 5
- Pyrimidine metabolism: 12, 9
- Purine metabolism: 11, 5
- Nicotinate and nicotinamide metabolism: 9, 4
- Glycerol and Glycerol-3-phosphate Uptake and Utilization: 6, 4
- Deoxyribose and Deoxynucleoside Catabolism: 5, 3
- Glycolysis and Gluconeogenesis: 4, 4
- Folate Biosynthesis: 4, 3
- Formaldehyde assimilation: Ribulose monophosphate pathway: 4, 3
- MLST: 4, 3
- NAD and NADP cofactor biosynthesis global: 3, 3
- Pentose phosphate pathway: 3, 2
- Pyruvate metabolism II: acetyl-CoA, acetogenesis from pyruvate: 3, 3
- Coenzyme A Biosynthesis: 3, 3
- L-ascorbate utilization (and related gene clusters): 3, 3
- Amino sugar and nucleotide sugar metabolism: 3, 1
- Pantothenate and CoA biosynthesis: 3, 1
- Maltose and Maltodextrin Utilization: 2, 2
- Glycine, serine and threonine metabolism: 2, 2
- Glycolysis / Gluconeogenesis: 2, 2
- Vitamin B6 metabolism: 2, 1
- Riboflavin metabolism: 2, 1
- Serine-glyoxylate cycle: 1, 1
- Propanediol utilization: 1, 1
- Fermentations: Mixed acid: 1, 1
- De Novo Purine Biosynthesis: 1, 1
- Glutathione metabolism: 1, 3
- TCA Cycle: 1, 1
- Threonine anaerobic catabolism gene cluster: 1, 1
- Fructose and mannose metabolism: 1, 1
- Sialic Acid Metabolism: 1, 1
- Pyruvate metabolism I: anaplerotic reactions, PEP: 1, 1
- Methionine Biosynthesis: 1, 1
- Glu-tRNA(Gln) transamidation: 1, 1
- Glycine cleavage system: 1, 2
- Fatty Acid Biosynthesis FASII: 1, 1
- Fermentations: Lactate: 1, 1
- D-ribose utilization: 1, 1
- (aminomethyl)phosphonate degradation: 1, 1
- Lipoic acid metabolism: 1, 2
- Mannitol Utilization: 1, 1
- Pyridoxin (Vitamin B6) Biosynthesis: 1, 1
- ATP biosynthesis: 1, 2
- sedoheptulose bisphosphate bypass: 1, 1
- superpathway of phospholipid biosynthesis I (bacteria): 1, 2
- Trehalose Biosynthesis: 1, 1
- D-Tagatose and Galactitol Utilization: 1, 1
- glycerol degradation I: 1, 1
- Cysteine and methionine metabolism: 1, 1
- Chitin and N-acetylglucosamine utilization: 1, 1
- Hexitol degradation: 1, 1
- Calvin-Benson cycle: 1, 1
- Valine, leucine and isoleucine biosynthesis: 1, 0
- Arginine and proline metabolism: 1, 0
- Lysine biosynthesis: 1, 0
- Nitrogen metabolism: 1, 0
- aminopropanol phosphate biosynthesis II: 1, 0
- Tropane, piperidine and pyridine alkaloid biosynthesis: 1, 0
- Lysine degradation: 1, 0
- Streptomycin biosynthesis: 1, 1
- Alanine, aspartate and glutamate metabolism: 1, 1
- trehalose biosynthesis I: 1, 1
- Starch and sucrose metabolism: 1, 1
- One carbon pool by folate: 1, 1